Aflatoxin biosynthesis in Oceanobacillus iheyensis (strain DSM 14371 / JCM 11309 / KCTC 3954 / HTE831)
Subsystem of Path2Models BMID000000140935, a genome-scale metabolic model of Oceanobacillus iheyensis (strain DSM 14371 / JCM 11309 / KCTC 3954 / HTE831). It holds 1 reaction and 6 genes.
The model assigns no subsystems; reactions are grouped by the KEGG pathway of their KEGG reaction, so a group may be only a fragment of its pathway. Arrows are two-way because the pipeline did not curate directions.

1. Acetyl-CoA:carbon-dioxide ligase (ADP-forming) (MNXR358_i), EC 6.4.1.2
   H(+) + malonyl-CoA(5-) + ADP + phosphate ⇌ acetyl-CoA(4-) + ATP + bicarbonate  (intracellular)
   Genes: OB1696 or OB1697 or OB1885 or OB1886 or OB2173 or OB2174